# Tryptophan metabolism - Bradyrhizobium sp. BWC-3-1
KEGG pathway brah00380
Organism: Bradyrhizobium sp. BWC-3-1
Derived from the reference map by orthology, which does not show that the pathway is active here.
Only part of this genome's gene assignments is listed here.
Class: Metabolism > Amino acid metabolism

Reactions
* 3-Hydroxyanthranilate => Cinnavalininate. 2 3-Hydroxyanthranilate + 4 Oxygen <=> Cinnavalininate + 2 Superoxide + 2 Hydrogen peroxide + 2 H+ (R02670, EC 1.11.1.21). Catalysed by catalase-peroxidase: katG (RX329_00260).
* 3-Indoleacetonitrile => (Indol-3-yl)acetamide. (Indol-3-yl)acetamide <=> 3-Indoleacetonitrile + H2O (R04020, EC 4.2.1.84). Catalysed by nitrile hydratase subunit alpha: nthA (RX329_23105); nitrile hydratase subunit beta: nthB (RX329_23110).
* 2-Oxoadipate => Glutaryl-CoA. 2-Oxoadipate + CoA + NAD+ <=> Glutaryl-CoA + CO2 + NADH + H+ (R01933, EC 1.2.1.-). Catalysed by dihydrolipoyl dehydrogenase: lpdA (RX329_01920), lpdA (RX329_21650); 2-oxoglutarate dehydrogenase E2 component (dihydrolipoamide succinyltransferase): odhB (RX329_01910).
